One subsystem of AGORA2 Staphylococcus aureus M1565, a genome-scale metabolic model of Staphylococcus aureus M1565, version 2.01: 4 reactions and 3 genes.

- 4-Aminobutanal + Water + Nicotinamide adenine dinucleotide → 4-Aminobutanoate + 2 proton + Nicotinamide adenine dinucleotide - reduced in the cytosol. Aminobutyraldehyde Dehydrogenase (EC 1.2.1.-, 1.2.1.19, 1.2.1.3), encoded by UEQ_RS05485 or UEQ_RS06080.
- 4-Aminobutanal + Water + Nicotinamide adenine dinucleotide phosphate ⇌ 4-Aminobutanoate + 2 proton + Nicotinamide adenine dinucleotide phosphate - reduced in the cytosol. 4-Aminobutyraldehyde:nad[c]+ oxidoreductase (EC 1.2.1.3), encoded by UEQ_RS06080 or UEQ_RS05485.
- L-aspartate + proton → beta-alanine + Carbon dioxide in the cytosol. Aspartate 1-Decarboxylase (EC 4.1.1.11, 4.1.1.15), encoded by 1158505.3.839.peg.
- beta-Aminopropion aldehyde + Water + Nicotinamide adenine dinucleotide → beta-alanine + 2 proton + Nicotinamide adenine dinucleotide - reduced in the cytosol. Beta-Aminopropion Aldehyde:NAD+ Oxidoreductase, encoded by UEQ_RS06080 or UEQ_RS05485.

Subsystem: Beta-alanine metabolism